One subsystem of Model Exported from COBRA Toolbox (emilpaulitz/PCM), a genome-scale metabolic model of an organism or community that the file does not name: 4 reactions and 8 genes.

reaction | equation | compartment | EC | gene rule | PMID
rxn07456 | 2 Adenosine 5-triphosphate + Ammonia + Bicarbonate => 2 Adenosine 5-diphosphate + Orthophosphate + 2 H+, proton + Carbamoyl phosphate | chloroplast | 6.3.5.5 | LOC120002997 or lcl_NC_052233.1_prot_XP_038723528.1_945 or lcl_NC_052233.1_prot_XP_038723533.1_946 or lcl_NC_052233.1_prot_XP_038723542.1_947 | -
2-(Nomega-L-arginino)succinate arginine-lyase (fumarate-forming) | N-(L-Arginino)succinate <=> L-Arginine + 2 H+, proton + Fumarate | chloroplast | 4.3.2.1 | LOC120011568 | -
Carbamoyl-phosphate:L-ornithine carbamoyltransferase | L-Ornithine + Carbamoyl phosphate <=> Orthophosphate + L-Citrulline | chloroplast | 2.1.3.3 | LOC120008624 | -
L-Citrulline:L-aspartate ligase (AMP-forming) | Adenosine 5-triphosphate + Aspartate + L-Citrulline => Diphosphate, Pyrophosphate + Adenosine 5-monophosphate + N-(L-Arginino)succinate | chloroplast | 6.3.4.5 | LOC119988906 or LOC120004805 | -

Subsystem: MetaCyc:urea cycle